One subsystem of AGORA 1.03 Bacteroides clarus YIT 12056, a genome-scale metabolic model of Bacteroides clarus YIT 12056: 19 reactions and 20 genes.

1. Deoxyribokinase, EC 2.7.1.15
   ATP + 2-deoxy-D-ribose -> 2-deoxy-D-ribose 5-phosphate(2-) + ADP + H+  (cytosol)
   Genes: g.3280.peg.724 or g.3280.peg.1410

2. 2-Deoxy-D-ribose-5-phosphate acetaldehyde-lyase
   2-deoxy-D-ribose 5-phosphate(2-) <-> acetaldehyde + Glyceraldehyde 3-phosphate  (cytosol)
   Genes: g.3280.peg.207

3. 2-dehydro-3-deoxy-D-gluconate-6-phosphate
   2-Dehydro-3-deoxy-D-gluconate 6-phosphate <-> Glyceraldehyde 3-phosphate + pyruvate  (cytosol)
   Genes: 762984.3.peg.1519

4. Transaldolase, EC 2.2.1.2
   Glyceraldehyde 3-phosphate + Sedoheptulose 7-phosphate <-> D-Erythrose 4-phosphate + D-Fructose 6-phosphate  (cytosol)
   Genes: 762984.3.peg.2133

5. Sedoheptulose 1,7-bisphosphate D-glyceraldehyde-3-phosphate-lyase, EC 4.1.2, 4.1.2.13
   Sedoheptulose 1,7-bisphosphate <-> Dihydroxyacetone phosphate + D-Erythrose 4-phosphate  (cytosol)
   Genes: g.3280.peg.856

6. Transketolase, EC 2.2.1.1
   D-Erythrose 4-phosphate + D-xylulose 5-phosphate(2-) <-> D-Fructose 6-phosphate + Glyceraldehyde 3-phosphate  (cytosol)
   Genes: 762984.3.peg.369

7. Transketolase, EC 2.2.1.1
   alpha-D-Ribose 5-phosphate + D-xylulose 5-phosphate(2-) <-> Glyceraldehyde 3-phosphate + Sedoheptulose 7-phosphate  (cytosol)
   Genes: 762984.3.peg.369

8. ATPSedoheptulose 7-phosphate 1-phosphotransferase, EC 2.7.1, 2.7.1.11
   ATP + Sedoheptulose 7-phosphate -> ADP + H+ + Sedoheptulose 1,7-bisphosphate  (cytosol)
   Genes: g.3280.peg.2275 or g.3280.peg.2956

9. beta-D-Glucose-6-phosphateNADP+ 1-oxoreductase, EC 1.1.1.363, 1.1.1.49
   beta-D-glucose 6-phosphate + NADP+ <-> 6-phospho-D-glucono-1,5-lactone + H+ + NADPH  (cytosol)
   Genes: 762984.3.peg.120

10. Glucose 6-Phosphate Dehydrogenase, EC 1.1.1.363, 1.1.1.49
   D-Glucose 6-phosphate + NADP+ <-> 6-phospho-D-glucono-1,5-lactone + H+ + NADPH  (cytosol)
   Genes: 762984.3.peg.120

11. 6-Phosphogluconolactonase, EC 3.1.1.31
   6-phospho-D-glucono-1,5-lactone + H2O -> 6-Phospho-D-gluconate + H+  (cytosol)
   Genes: 762984.3.peg.121

12. Phosphogluconate Dehydrogenase, EC 1.1.1.351, 1.1.1.44
   6-Phospho-D-gluconate + NADP+ -> CO2 + NADPH + D-ribulose 5-phosphate(2-)  (cytosol)
   Genes: 762984.3.peg.119

13. Ribulose 5-Phosphate 3-Epimerase, EC 5.1.3.1
   D-ribulose 5-phosphate(2-) <-> D-xylulose 5-phosphate(2-)  (cytosol)
   Genes: g.3280.peg.1787 or g.3280.peg.2742

14. Ribose-5-Phosphate Isomerase, EC 5.3.1.6
   alpha-D-Ribose 5-phosphate <-> D-ribulose 5-phosphate(2-)  (cytosol)
   Genes: 762984.3.peg.368 or 762984.3.peg.765

15. phosphogluconate dehydrogenase, NAD-dependent
   6-Phospho-D-gluconate + NAD+ -> CO2 + NADH + D-ribulose 5-phosphate(2-)  (cytosol)
   Genes: g.3280.peg.109

16. Phosphopentomutase, EC 5.4.2, 5.4.2.2, 5.4.2.7
   alpha-D-Ribose 1-phosphate <-> alpha-D-Ribose 5-phosphate  (cytosol)
   Genes: g.3280.peg.2662

17. Phosphoribosylpyrophosphate Synthetase, EC 2.7.6.1
   ATP + alpha-D-Ribose 5-phosphate <-> AMP + H+ + 5-Phospho-alpha-D-ribose 1-diphosphate  (cytosol)
   Genes: g.3280.peg.2053

18. Ribokinase, EC 2.7.1.15
   ATP + D-ribose -> ADP + H+ + alpha-D-Ribose 5-phosphate  (cytosol)
   Genes: g.3280.peg.724 or g.3280.peg.1410

19. Xylulokinase, EC 2.7.1.17
   ATP + D-xylulose -> ADP + H+ + D-xylulose 5-phosphate(2-)  (cytosol)
   Genes: g.3280.peg.2513

Genes: g.3280.peg.724, g.3280.peg.1410, g.3280.peg.207, 762984.3.peg.1519, g.3280.peg.856, 762984.3.peg.120, 762984.3.peg.119, g.3280.peg.109, g.3280.peg.2275, g.3280.peg.2956, 762984.3.peg.121, g.3280.peg.2662, g.3280.peg.2053, g.3280.peg.1787, g.3280.peg.2742, 762984.3.peg.368, 762984.3.peg.765, 762984.3.peg.2133, 762984.3.peg.369, g.3280.peg.2513

Subsystem: Pentose phosphate pathway